One subsystem of AGORA2 Lactobacillus iners LEAF 3008A a, a genome-scale metabolic model of Lactobacillus iners LEAF 3008A a, version 2.01: 4 reactions and 4 genes.
Reactions are grouped by the subsystem they have in other AGORA2 strains.

1. glutamate racemase, EC 5.1.1.3
   D-Glutamate <-> L-glutamate  (cytoplasm)
   Genes: 879304.3.54.peg

2. ATP:L-glutamate 1-phosphotransferase
   ATP + L-glutamate + H+ <-> ADP + L-Glutamyl 1-phosphate  (cytoplasm)
   Genes: G6Z82_RS05025 or HMPREF9219_RS00750

3. Glutamine Synthetase, EC 6.3.1.2
   ATP + L-glutamate + Ammonium -> ADP + L-glutamine + H+ + phosphate  (cytoplasm)
   Genes: 879304.3.1081_18.peg

4. glutamate dehydrogenase (NADP), EC 1.4.1.4
   L-glutamate + H2O + NADP+ <-> 2-Oxoglutarate + H+ + NADPH + Ammonium  (cytoplasm)

Subsystem: Glutamate metabolism